Lactobacillus rhamnosus DSM 20021 = JCM 1136 = NBRC 3425 (Tjmoutinho/Lactobacillus): Thiamine metabolism
Organism: Lacticaseibacillus rhamnosus DSM 20021 = JCM 1136 = NBRC 3425
7 reactions and 8 genes.
The model file names no subsystems; reactions are grouped by the subsystem or pathway that their identifiers have in BiGG, VMH, KEGG or MetaCyc, so a group may be only a fragment of its pathway.

1. ATP:thiamine diphosphotransferase (rxn00440_c), EC 2.7.6.2
   ATP + Thiamin <-> AMP + TPP + H+  (cytosol)
   Genes: 1423797_._7_._peg_._119

2. ATP:thiamin-phosphate phosphotransferase (rxn00438_c), EC 2.7.4.16
   ATP + H+ + Thiamine phosphate <-> ADP + TPP  (cytosol)
   Genes: 1423797_._7_._peg_._1517

3. Thiamin hydrolase (rxn01537_c), EC 3.5.99.2
   H2O + Thiamin -> H+ + Toxopyrimidine + 4-Methyl-5--2-hydroxyethyl-thiazole  (cytosol)
   Genes: 1423797_._7_._peg_._2510 or 1423797_._7_._peg_._1107

4. ATP:4-amino-5-hydroxymethyl-2-methylpyrimidine 5-phosphotransferase (rxn02484_c), EC 2.7.1.49
   ATP + Toxopyrimidine <-> ADP + H+ + 4-Amino-5-phosphomethyl-2-methylpyrimidine  (cytosol)
   Genes: 1423797_._7_._peg_._2506 or 1423797_._7_._peg_._2819

5. ATP:4-amino-2-methyl-5-phosphomethylpyrimidine phosphotransferase (rxn03108_c), EC 2.7.4.7
   ATP + H+ + 4-Amino-5-phosphomethyl-2-methylpyrimidine <-> ADP + 4-Amino-2-methyl-5-diphosphomethylpyrimidine  (cytosol)
   Genes: 1423797_._7_._peg_._2506 or 1423797_._7_._peg_._2819

6. 2-methyl-4-amino-5-hydroxymethylpyrimidine-diphosphate:4-methyl-5-(2-phosphoethyl)-thiazole 2-methyl-4-aminopyridine-5-methenyltransferase (rxn02305_c), EC 2.5.1.3
   4-Methyl-5--2-phosphoethyl-thiazole + 4-Amino-2-methyl-5-diphosphomethylpyrimidine <-> PPi + Thiamine phosphate  (cytosol)
   Genes: 1423797_._7_._peg_._2507

7. ATP:4-methyl-5-(2-hydroxyethyl)-thiazole 2-phosphotransferase (rxn03075_c), EC 2.7.1.50
   ATP + 4-Methyl-5--2-hydroxyethyl-thiazole <-> ADP + H+ + 4-Methyl-5--2-phosphoethyl-thiazole  (cytosol)
   Genes: 1423797_._7_._peg_._2508